Pathway: Terpenoid backbone biosynthesis - Methanosarcina sp. 795
KEGG pathway metw00900
Organism: Methanosarcina sp. 795 (Prokaryotes > Archaea > Methanobacteriota > Methanosarcina)
Projected from a reference pathway through KEGG orthologs, so not all of it need apply to this organism.
Only part of this genome's gene assignments is listed here.
Class: Metabolism > Metabolism of terpenoids and polyketides

C10-C20 isoprenoid biosynthesis, bacteria (module M00364, complete in this genome)
1) Dimethylallyl diphosphate + Isopentenyl diphosphate => Geranyl diphosphate. Dimethylallyl diphosphate + Isopentenyl diphosphate <=> Diphosphate + Geranyl diphosphate (R01658, EC 2.5.1.1). Catalysed by geranylgeranyl diphosphate synthase, type I: AAY43_04680.
2) Geranyl diphosphate + Isopentenyl diphosphate => trans,trans-Farnesyl diphosphate. Geranyl diphosphate + Isopentenyl diphosphate <=> Diphosphate + trans,trans-Farnesyl diphosphate (R02003, EC 2.5.1.10). Catalysed by geranylgeranyl diphosphate synthase, type I: AAY43_04680.
3) trans,trans-Farnesyl diphosphate + Isopentenyl diphosphate => Geranylgeranyl diphosphate. trans,trans-Farnesyl diphosphate + Isopentenyl diphosphate <=> Diphosphate + Geranylgeranyl diphosphate (R02061, EC 2.5.1.29). Catalysed by geranylgeranyl diphosphate synthase, type I: AAY43_04680.

Further reactions
* Acetyl-CoA <=> Acetoacetyl-CoA. 2 Acetyl-CoA <=> CoA + Acetoacetyl-CoA (R00238, EC 2.3.1.9). Catalysed by acetyl-CoA C-acetyltransferase: AAY43_01295.
* Isopentenyl phosphate => Isopentenyl diphosphate. ATP + Isopentenyl phosphate <=> ADP + Isopentenyl diphosphate (R10093, EC 2.7.4.26). Catalysed by isopentenyl phosphate kinase: AAY43_04665.
* Isopentenyl diphosphate <=> Dimethylallyl diphosphate (R01123, EC 5.3.3.2). Catalysed by isopentenyl-diphosphate Delta-isomerase: AAY43_04670.
* trans,trans-Farnesyl diphosphate => di-trans,poly-cis-Undecaprenyl diphosphate. trans,trans-Farnesyl diphosphate + 8 Isopentenyl diphosphate <=> di-trans,poly-cis-Undecaprenyl diphosphate + 8 Diphosphate (R06447, EC 2.5.1.31). Catalysed by undecaprenyl diphosphate synthase: AAY43_02610.

Modules complete in this genome
* C10-C20 isoprenoid biosynthesis, bacteria (M00364)
* C10-C20 isoprenoid biosynthesis, archaea (M00365)
